A KEGG organism pathway
Organism: Breznakiella homolactica (Prokaryotes > Bacteria > Spirochaetota > Breznakiella) (part 2 of 5)
Genes are placed on KEGG's reference pathway by orthology. The organism may not use every step.

Reaction sequence 20:
4. (S)-1-Pyrroline-5-carboxylate <=> L-Proline. L-Proline + NADP+ <=> (S)-1-Pyrroline-5-carboxylate + NADPH + H+ (R01251, EC 1.5.1.2). Catalysed by pyrroline-5-carboxylate reductase: proC (JFL75_01675).

Reaction sequence 21:
1. Carbamoyl phosphate + L-Ornithine <=> L-Citrulline. Carbamoyl phosphate + L-Ornithine <=> Orthophosphate + L-Citrulline (R01398, EC 2.1.3.3). Catalysed by ornithine carbamoyltransferase: argF (JFL75_09460).
2. L-Citrulline + L-Aspartate <=> N-(L-Arginino)succinate. ATP + L-Citrulline + L-Aspartate <=> AMP + Diphosphate + N-(L-Arginino)succinate (R01954, EC 6.3.4.5). Catalysed by argininosuccinate synthase: JFL75_20175.
3. N-(L-Arginino)succinate <=> L-Arginine + Fumarate. N-(L-Arginino)succinate <=> Fumarate + L-Arginine (R01086, EC 4.3.2.1). Catalysed by argininosuccinate lyase: JFL75_15610, argH (JFL75_17095), argH (JFL75_18160), argH (JFL75_20170).

Reaction sequence 22:
1. L-Serine <=> O-Acetyl-L-serine. L-Serine + Acetyl-CoA <=> O-Acetyl-L-serine + CoA (R00586, EC 2.3.1.30). Catalysed by serine O-acetyltransferase: JFL75_20115.
2. O-Acetyl-L-serine + Hydrogen sulfide <=> L-Cysteine. O-Acetyl-L-serine + Hydrogen sulfide <=> L-Cysteine + Acetate (R00897, EC 2.5.1.47). Catalysed by cysteine synthase: cysK (JFL75_08215).

Reaction sequence 23:
1. Acetyl-CoA <=> Acetyl phosphate. Acetyl-CoA + Orthophosphate <=> CoA + Acetyl phosphate (R00230, EC 2.3.1.8). Catalysed by phosphate acetyltransferase: pta (JFL75_11400).
2. Acetyl phosphate <=> Acetate. ATP + Acetate <=> ADP + Acetyl phosphate (R00315, EC 2.7.2.1). Catalysed by acetate kinase: JFL75_18720.

Reaction sequence 24:
1. GDP-mannose <=> GDP-4-dehydro-6-deoxy-D-mannose. GDP-mannose <=> GDP-4-dehydro-6-deoxy-D-mannose + H2O (R00888, EC 4.2.1.47). Catalysed by GDPmannose 4,6-dehydratase: gmd (JFL75_02595).
2. GDP-4-dehydro-6-deoxy-D-mannose <=> GDP-L-fucose. GDP-L-fucose + NADP+ <=> GDP-4-dehydro-6-deoxy-D-mannose + NADPH + H+ (R05692, EC 1.1.1.271). Catalysed by GDP-L-fucose synthase: JFL75_02590.

Reaction sequence 25:
1. UDP-glucose <=> UDP-alpha-D-galactose (R00291, EC 5.1.3.2). Catalysed by UDP-glucose 4-epimerase: galE (JFL75_20440).
2. UDP-alpha-D-galactose <=> UDP-alpha-D-galactofuranose (R00505, EC 5.4.99.9). Catalysed by UDP-galactopyranose mutase: glf (JFL75_02535), glf (JFL75_02655).

Reaction sequence 26 (genes listed for only part of it):
1. Acetyl-CoA + Oxaloacetate <=> Citrate. Reaction R00351 (JFL75_15450), as in step 1 of reaction sequence 5.
2. Citrate <=> Isocitrate. Reaction R01325 (JFL75_09405), as in step 2 of reaction sequence 5. Then: Reaction R01900 (JFL75_09405), as in step 2 of reaction sequence 5. Alternatively: Reaction R01324 (JFL75_09405), as in step 2 of reaction sequence 5.
3. Isocitrate <=> 2-Oxoglutarate. Reaction R01899 (JFL75_16990), as in step 3 of reaction sequence 5. Then: Reaction R00268 (JFL75_16990), as in step 3 of reaction sequence 5. Alternatively: Reaction R00267 (JFL75_16990), as in step 3 of reaction sequence 5.
4. 2-Oxoglutarate + Enzyme N6-(lipoyl)lysine => [Dihydrolipoyllysine-residue succinyltransferase] S-succinyldihydrolipoyllysine. Reaction R00621 then R03316 or R01700. No gene is listed for this step.
5. [Dihydrolipoyllysine-residue succinyltransferase] S-succinyldihydrolipoyllysine => Succinyl-CoA + Enzyme N6-(dihydrolipoyl)lysine. Reaction R02570. No gene is listed for this step.
6. Enzyme N6-(dihydrolipoyl)lysine <=> Enzyme N6-(lipoyl)lysine. Reaction R07618 (lpdA), as in step 4 of reaction sequence 17.
- Alternative to steps 4-5: 2-Oxoglutarate <=> Succinyl-CoA. 2 Reduced ferredoxin + Succinyl-CoA + CO2 + 2 H+ <=> 2 Oxidized ferredoxin + 2-Oxoglutarate + CoA (R01197, EC 1.2.7.11, 1.2.7.3). Catalysed by 2-oxoglutarate/2-oxoacid ferredoxin oxidoreductase subunit alpha: JFL75_00685, vorB; 2-oxoglutarate/2-oxoacid ferredoxin oxidoreductase subunit beta: JFL75_00680, JFL75_04570; 2-oxoglutarate ferredoxin oxidoreductase subunit delta: JFL75_04580; 2-oxoglutarate ferredoxin oxidoreductase subunit gamma: JFL75_04565.
7. Succinyl-CoA <=> Succinate. Reaction R00405 or R00432 or R00727 or R10343. No gene is listed for this step.
8. Succinate <=> Fumarate. Quinone + Succinate <=> Hydroquinone + Fumarate (R02164, EC 1.3.5.1). Catalysed by succinate dehydrogenase iron-sulfur subunit: JFL75_00465.
9. Fumarate <=> (S)-Malate. (S)-Malate <=> Fumarate + H2O (R01082, EC 4.2.1.2). Catalysed by fumarate hydratase, class I: JFL75_15685.
10. (S)-Malate <=> Oxaloacetate. Reaction R00342 or R00361. No gene is listed for this step.

Reaction sequence 27 (genes listed for only part of it):
1. 5-Phospho-alpha-D-ribose 1-diphosphate + L-Glutamine <=> 5-Phosphoribosylamine. 5-Phosphoribosylamine + Diphosphate + L-Glutamate <=> L-Glutamine + 5-Phospho-alpha-D-ribose 1-diphosphate + H2O (R01072, EC 2.4.2.14). Catalysed by amidophosphoribosyltransferase: purF (JFL75_06545).
2. 5-Phosphoribosylamine <=> 5'-Phosphoribosylglycinamide. ATP + 5-Phosphoribosylamine + Glycine <=> ADP + Orthophosphate + 5'-Phosphoribosylglycinamide (R04144, EC 6.3.4.13). Catalysed by phosphoribosylamine---glycine ligase: purD (JFL75_06525).
3. 5'-Phosphoribosylglycinamide <=> 5'-Phosphoribosyl-N-formylglycinamide. 10-Formyltetrahydrofolate + 5'-Phosphoribosylglycinamide <=> Tetrahydrofolate + 5'-Phosphoribosyl-N-formylglycinamide (R04325, EC 2.1.2.2). Catalysed by phosphoribosylglycinamide formyltransferase 1: JFL75_02675, purN (JFL75_06535).
4. 5'-Phosphoribosyl-N-formylglycinamide <=> 2-(Formamido)-N1-(5'-phosphoribosyl)acetamidine. ATP + 5'-Phosphoribosyl-N-formylglycinamide + L-Glutamine + H2O <=> ADP + Orthophosphate + 2-(Formamido)-N1-(5'-phosphoribosyl)acetamidine + L-Glutamate (R04463, EC 6.3.5.3). Catalysed by phosphoribosylformylglycinamidine synthase: JFL75_05295.
5. 2-(Formamido)-N1-(5'-phosphoribosyl)acetamidine <=> Aminoimidazole ribotide. ATP + 2-(Formamido)-N1-(5'-phosphoribosyl)acetamidine <=> ADP + Orthophosphate + Aminoimidazole ribotide (R04208, EC 6.3.3.1). Catalysed by phosphoribosylformylglycinamidine cyclo-ligase: purM (JFL75_06540).
6. Aminoimidazole ribotide <=> 5-Carboxyamino-1-(5-phospho-D-ribosyl)imidazole. Reaction R07404. No gene is listed for this step.
7. 5-Carboxyamino-1-(5-phospho-D-ribosyl)imidazole <=> 1-(5-Phospho-D-ribosyl)-5-amino-4-imidazolecarboxylate (R07405, EC 5.4.99.18). Catalysed by 5-(carboxyamino)imidazole ribonucleotide mutase: purE (JFL75_06555).
8. 1-(5-Phospho-D-ribosyl)-5-amino-4-imidazolecarboxylate <=> 1-(5'-Phosphoribosyl)-5-amino-4-(N-succinocarboxamide)-imidazole. ATP + 1-(5-Phospho-D-ribosyl)-5-amino-4-imidazolecarboxylate + L-Aspartate <=> ADP + Orthophosphate + 1-(5'-Phosphoribosyl)-5-amino-4-(N-succinocarboxamide)-imidazole (R04591, EC 6.3.2.6). Catalysed by phosphoribosylaminoimidazole-succinocarboxamide synthase: JFL75_06550.
9. 1-(5'-Phosphoribosyl)-5-amino-4-(N-succinocarboxamide)-imidazole <=> 1-(5'-Phosphoribosyl)-5-amino-4-imidazolecarboxamide. 1-(5'-Phosphoribosyl)-5-amino-4-(N-succinocarboxamide)-imidazole <=> Fumarate + 1-(5'-Phosphoribosyl)-5-amino-4-imidazolecarboxamide (R04559, EC 4.3.2.2). Catalysed by adenylosuccinate lyase: JFL75_05960.
10. 1-(5'-Phosphoribosyl)-5-amino-4-imidazolecarboxamide <=> 1-(5'-Phosphoribosyl)-5-formamido-4-imidazolecarboxamide. 10-Formyltetrahydrofolate + 1-(5'-Phosphoribosyl)-5-amino-4-imidazolecarboxamide <=> Tetrahydrofolate + 1-(5'-Phosphoribosyl)-5-formamido-4-imidazolecarboxamide (R04560, EC 2.1.2.3). Catalysed by phosphoribosylaminoimidazolecarboxamide formyltransferase / IMP cyclohydrolase: purH (JFL75_06530).
11. 1-(5'-Phosphoribosyl)-5-formamido-4-imidazolecarboxamide <=> IMP. IMP + H2O <=> 1-(5'-Phosphoribosyl)-5-formamido-4-imidazolecarboxamide (R01127, EC 3.5.4.10). Catalysed by phosphoribosylaminoimidazolecarboxamide formyltransferase / IMP cyclohydrolase: purH.

Reaction sequence 28 (genes listed for only part of it):
1. CO2 + D-Ribulose 1,5-bisphosphate <=> 3-Phospho-D-glycerate. Reaction R00024. No gene is listed for this step.
2. 3-Phospho-D-glycerate <=> 3-Phospho-D-glyceroyl phosphate. Reaction R01512 (JFL75_10025, JFL75_19810), as in step 7 of reaction sequence 3.
3. 3-Phospho-D-glyceroyl phosphate <=> D-Glyceraldehyde 3-phosphate. Reaction R01061 (gap, JFL75_19805), as in step 6 of reaction sequence 3. Alternatively: Reaction R01063 (JFL75_19805), as in step 6 of reaction sequence 3.
4. D-Glyceraldehyde 3-phosphate <=> Glycerone phosphate. Reaction R01015 (tpiA), as in step 5 of reaction sequence 3.
5. D-Glyceraldehyde 3-phosphate + Glycerone phosphate <=> D-Fructose 1,6-bisphosphate. Reaction R01068 (JFL75_16380, JFL75_01110, JFL75_04095, JFL75_10450), as in step 4 of reaction sequence 3.
6. D-Fructose 1,6-bisphosphate <=> D-Fructose 6-phosphate. Reaction R00762. No gene is listed for this step.
7. D-Fructose 6-phosphate + D-Glyceraldehyde 3-phosphate <=> D-Erythrose 4-phosphate + D-Xylulose 5-phosphate (R01067, EC 2.2.1.1). Catalysed by transketolase: JFL75_00910, JFL75_00915, JFL75_01605, JFL75_01610, tkt (JFL75_01715), JFL75_09050, JFL75_09055, JFL75_14435, JFL75_14440.
8. D-Erythrose 4-phosphate + Glycerone phosphate <=> Sedoheptulose 1,7-bisphosphate. Sedoheptulose 1,7-bisphosphate <=> Glycerone phosphate + D-Erythrose 4-phosphate (R01829, EC 4.1.2.13). Catalysed by fructose-bisphosphate aldolase, class I: JFL75_16380; fructose-bisphosphate aldolase, class II: JFL75_01110, JFL75_04095, JFL75_10450.
9. From the product of step 7: D-Erythrose 4-phosphate + D-Fructose 6-phosphate <=> Sedoheptulose 7-phosphate + D-Glyceraldehyde 3-phosphate. Reaction R08575. No gene is listed for this step.
10. From the product of step 8: Sedoheptulose 1,7-bisphosphate <=> Sedoheptulose 7-phosphate. Reaction R01845. No gene is listed for this step.
11. Sedoheptulose 7-phosphate + D-Glyceraldehyde 3-phosphate <=> D-Ribose 5-phosphate + D-Xylulose 5-phosphate (R01641, EC 2.2.1.1). Catalysed by transketolase: JFL75_00910, JFL75_00915, JFL75_01605, JFL75_01610, tkt, JFL75_09050, JFL75_09055, JFL75_14435, JFL75_14440.
12. D-Ribose 5-phosphate <=> D-Ribulose 5-phosphate (R01056, EC 5.3.1.6). Catalysed by ribose 5-phosphate isomerase A: rpiA (JFL75_18680); ribose 5-phosphate isomerase B: JFL75_00905, JFL75_03030.
13. From the product of step 11: D-Xylulose 5-phosphate <=> D-Ribulose 5-phosphate. D-Ribulose 5-phosphate <=> D-Xylulose 5-phosphate (R01529, EC 5.1.3.1). Catalysed by ribulose-phosphate 3-epimerase: rpe (JFL75_14705).
14. D-Ribulose 5-phosphate <=> D-Ribulose 1,5-bisphosphate. Reaction R01523. No gene is listed for this step.

Reaction sequence 29 (genes listed for only part of it):
1. 5-Phospho-alpha-D-ribose 1-diphosphate <=> 1-(5-Phospho-D-ribosyl)-ATP. 1-(5-Phospho-D-ribosyl)-ATP + Diphosphate <=> ATP + 5-Phospho-alpha-D-ribose 1-diphosphate (R01071, EC 2.4.2.17). Catalysed by ATP phosphoribosyltransferase: hisG (JFL75_06755).
2. 1-(5-Phospho-D-ribosyl)-ATP <=> Phosphoribosyl-AMP. 1-(5-Phospho-D-ribosyl)-ATP + H2O <=> Phosphoribosyl-AMP + Diphosphate (R04035, EC 3.6.1.31). Catalysed by phosphoribosyl-AMP cyclohydrolase / phosphoribosyl-ATP pyrophosphohydrolase: hisE (JFL75_06775).
3. Phosphoribosyl-AMP <=> 5-(5-Phospho-D-ribosylaminoformimino)-1-(5-phosphoribosyl)-imidazole-4-carboxamide. Phosphoribosyl-AMP + H2O <=> 5-(5-Phospho-D-ribosylaminoformimino)-1-(5-phosphoribosyl)-imidazole-4-carboxamide (R04037, EC 3.5.4.19). Catalysed by phosphoribosyl-AMP cyclohydrolase / phosphoribosyl-ATP pyrophosphohydrolase: hisE.
4. 5-(5-Phospho-D-ribosylaminoformimino)-1-(5-phosphoribosyl)-imidazole-4-carboxamide <=> N-(5'-Phospho-D-1'-ribulosylformimino)-5-amino-1-(5''-phospho-D-ribosyl)-4-imidazolecarboxamide. Reaction R04640. No gene is listed for this step.
5. N-(5'-Phospho-D-1'-ribulosylformimino)-5-amino-1-(5''-phospho-D-ribosyl)-4-imidazolecarboxamide <=> D-erythro-1-(Imidazol-4-yl)glycerol 3-phosphate. N-(5'-Phospho-D-1'-ribulosylformimino)-5-amino-1-(5''-phospho-D-ribosyl)-4-imidazolecarboxamide + L-Glutamine <=> D-erythro-1-(Imidazol-4-yl)glycerol 3-phosphate + 1-(5'-Phosphoribosyl)-5-amino-4-imidazolecarboxamide + L-Glutamate (R04558, EC 4.3.2.10). Catalysed by imidazole glycerol-phosphate synthase subunit HisF: hisF (JFL75_06770); imidazole glycerol-phosphate synthase subunit HisH: hisH (JFL75_06765).
6. D-erythro-1-(Imidazol-4-yl)glycerol 3-phosphate <=> 3-(Imidazol-4-yl)-2-oxopropyl phosphate. D-erythro-1-(Imidazol-4-yl)glycerol 3-phosphate <=> 3-(Imidazol-4-yl)-2-oxopropyl phosphate + H2O (R03457, EC 4.2.1.19). Catalysed by imidazoleglycerol-phosphate dehydratase: hisB (JFL75_06760).
7. 3-(Imidazol-4-yl)-2-oxopropyl phosphate <=> L-Histidinol phosphate. L-Histidinol phosphate + 2-Oxoglutarate <=> 3-(Imidazol-4-yl)-2-oxopropyl phosphate + L-Glutamate (R03243, EC 2.6.1.9). Catalysed by histidinol-phosphate aminotransferase: JFL75_06780.
8. L-Histidinol phosphate <=> L-Histidinol. L-Histidinol phosphate + H2O <=> L-Histidinol + Orthophosphate (R03013, EC 3.1.3.15). Catalysed by histidinol-phosphatase (PHP family): JFL75_18745.
9. L-Histidinol <=> L-Histidinal. L-Histidinol + NAD+ <=> L-Histidinal + NADH + H+ (R03012, EC 1.1.1.23). Catalysed by histidinol dehydrogenase: hisD (JFL75_06785).
10. L-Histidinal <=> L-Histidine. L-Histidinal + H2O + NAD+ <=> L-Histidine + NADH + H+ (R01163, EC 1.1.1.23). Catalysed by histidinol dehydrogenase: hisD.

Reaction sequence 30 (genes listed for only part of it):
1. Oxaloacetate <=> Phosphoenolpyruvate. GTP + Oxaloacetate <=> GDP + Phosphoenolpyruvate + CO2 (R00431, EC 4.1.1.32). Catalysed by phosphoenolpyruvate carboxykinase (GTP): JFL75_18820. Alternatively: ITP + Oxaloacetate <=> IDP + Phosphoenolpyruvate + CO2 (R00726, EC 4.1.1.32). Catalysed by phosphoenolpyruvate carboxykinase (GTP): JFL75_18820.
2. Phosphoenolpyruvate <=> 2-Phospho-D-glycerate. Reaction R00658 (eno), as in step 9 of reaction sequence 3.
3. 2-Phospho-D-glycerate <=> 3-Phospho-D-glycerate. Reaction R01518 (gpmA, gpmI), as in step 8 of reaction sequence 3.
4. 3-Phospho-D-glycerate <=> 3-Phospho-D-glyceroyl phosphate. Reaction R01512 (JFL75_10025, JFL75_19810), as in step 7 of reaction sequence 3.
5. 3-Phospho-D-glyceroyl phosphate <=> D-Glyceraldehyde 3-phosphate. Reaction R01061 (gap, JFL75_19805), as in step 6 of reaction sequence 3. Alternatively: Reaction R01063 (JFL75_19805), as in step 6 of reaction sequence 3.
6. D-Glyceraldehyde 3-phosphate <=> Glycerone phosphate. Reaction R01015 (tpiA), as in step 5 of reaction sequence 3.
7. Glycerone phosphate + D-Glyceraldehyde 3-phosphate <=> D-Fructose 1,6-bisphosphate. Reaction R01068 (JFL75_16380, JFL75_01110, JFL75_04095, JFL75_10450), as in step 4 of reaction sequence 3.
8. D-Fructose 1,6-bisphosphate <=> D-Fructose 6-phosphate. Reaction R00762. No gene is listed for this step.

Reaction sequence 31 (genes listed for only part of it):
1. beta-D-Glucose 6-phosphate <=> D-Glucono-1,5-lactone 6-phosphate. Reaction R02736 or R10907. No gene is listed for this step.
2. D-Glucono-1,5-lactone 6-phosphate <=> 6-Phospho-D-gluconate. D-Glucono-1,5-lactone 6-phosphate + H2O <=> 6-Phospho-D-gluconate (R02035, EC 3.1.1.31). Catalysed by 6-phosphogluconolactonase: JFL75_04385.
3. 6-Phospho-D-gluconate <=> D-Ribulose 5-phosphate. 6-Phospho-D-gluconate + NADP+ <=> D-Ribulose 5-phosphate + CO2 + NADPH + H+ (R01528, EC 1.1.1.44). Catalysed by 6-phosphogluconate dehydrogenase: gnd (JFL75_03240). Alternatively: 6-Phospho-D-gluconate + NAD+ <=> D-Ribulose 5-phosphate + CO2 + NADH + H+ (R10221, EC 1.1.1.343). Catalysed by 6-phosphogluconate dehydrogenase: gnd.
4. D-Ribulose 5-phosphate <=> D-Xylulose 5-phosphate. Reaction R01529 (rpe), as in step 13 of reaction sequence 28.
5. From the product of step 3: D-Ribulose 5-phosphate <=> D-Ribose 5-phosphate. Reaction R01056 (rpiA, JFL75_00905, JFL75_03030), as in step 12 of reaction sequence 28.
6. D-Ribose 5-phosphate + D-Xylulose 5-phosphate <=> Sedoheptulose 7-phosphate + D-Glyceraldehyde 3-phosphate. Reaction R01641 (JFL75_00910, JFL75_00915, JFL75_01605, JFL75_01610, tkt, JFL75_09050, JFL75_09055, JFL75_14435, JFL75_14440), as in step 11 of reaction sequence 28.
7. Sedoheptulose 7-phosphate + D-Glyceraldehyde 3-phosphate <=> D-Erythrose 4-phosphate + D-Fructose 6-phosphate. Reaction R08575. No gene is listed for this step.
8. D-Erythrose 4-phosphate + D-Xylulose 5-phosphate <=> D-Fructose 6-phosphate + D-Glyceraldehyde 3-phosphate. Reaction R01067 (JFL75_00910, JFL75_00915, JFL75_01605, JFL75_01610, tkt, JFL75_09050, JFL75_09055, JFL75_14435, JFL75_14440), as in step 7 of reaction sequence 28.
9. D-Fructose 6-phosphate <=> alpha-D-Glucose 6-phosphate. Reaction R13199 (JFL75_16890), as in step 2 of reaction sequence 3.
10. alpha-D-Glucose 6-phosphate <=> beta-D-Glucose 6-phosphate (R02739, EC 5.3.1.9). Catalysed by glucose-6-phosphate isomerase: JFL75_16890.

Reaction sequence 32:
1. ADP <=> dADP. dADP + Thioredoxin disulfide + H2O <=> Thioredoxin + ADP (R02017, EC 1.17.4.1). Catalysed by ribonucleoside-diphosphate reductase alpha chain: JFL75_07690.
2. dADP <=> dATP. ATP + dADP <=> ADP + dATP (R01137, EC 2.7.4.6). Catalysed by nucleoside-diphosphate kinase: ndk.
3. New starting compound: GDP <=> dGDP. dGDP + Thioredoxin disulfide + H2O <=> GDP + Thioredoxin (R02019, EC 1.17.4.1). Catalysed by ribonucleoside-diphosphate reductase alpha chain: JFL75_07690.
4. dGDP <=> dGTP. ATP + dGDP <=> ADP + dGTP (R01857, EC 2.7.4.6). Catalysed by nucleoside-diphosphate kinase: ndk.
5. New starting compound: CDP <=> dCDP. dCDP + Thioredoxin disulfide + H2O <=> Thioredoxin + CDP (R02024, EC 1.17.4.1). Catalysed by ribonucleoside-diphosphate reductase alpha chain: JFL75_07690.
6. dCDP <=> dCTP. ATP + dCDP <=> ADP + dCTP (R02326, EC 2.7.4.6). Catalysed by nucleoside-diphosphate kinase: ndk.
7. New starting compound: UDP <=> dUDP. dUDP + Thioredoxin disulfide + H2O <=> Thioredoxin + UDP (R02018, EC 1.17.4.1). Catalysed by ribonucleoside-diphosphate reductase alpha chain: JFL75_07690.
8. dUDP <=> dUTP. ATP + dUDP <=> ADP + dUTP (R02331, EC 2.7.4.6). Catalysed by nucleoside-diphosphate kinase: ndk.

Reaction sequence 33 (genes listed for only part of it):
1. L-Aspartate <=> 4-Phospho-L-aspartate. Reaction R00480 (JFL75_07750, JFL75_11030, thrA), as in step 1 of reaction sequence 7.
2. 4-Phospho-L-aspartate <=> L-Aspartate 4-semialdehyde. Reaction R02291 (asd), as in step 2 of reaction sequence 7.
3. L-Aspartate 4-semialdehyde <=> (2S,4S)-4-Hydroxy-2,3,4,5-tetrahydrodipicolinate. L-Aspartate 4-semialdehyde + Pyruvate <=> (2S,4S)-4-Hydroxy-2,3,4,5-tetrahydrodipicolinate + H2O (R10147, EC 4.3.3.7). Catalysed by 4-hydroxy-tetrahydrodipicolinate synthase: JFL75_04240, dapA (JFL75_07425), dapA (JFL75_07740), JFL75_13240, dapA (JFL75_16475), dapA (JFL75_17335).
4. (2S,4S)-4-Hydroxy-2,3,4,5-tetrahydrodipicolinate <=> 2,3,4,5-Tetrahydrodipicolinate. 2,3,4,5-Tetrahydrodipicolinate + NAD+ + H2O <=> (2S,4S)-4-Hydroxy-2,3,4,5-tetrahydrodipicolinate + NADH + H+ (R04198, EC 1.17.1.8). Catalysed by 4-hydroxy-tetrahydrodipicolinate reductase: dapB (JFL75_07745). Alternatively: 2,3,4,5-Tetrahydrodipicolinate + NADP+ + H2O <=> (2S,4S)-4-Hydroxy-2,3,4,5-tetrahydrodipicolinate + NADPH + H+ (R04199, EC 1.17.1.8). Catalysed by 4-hydroxy-tetrahydrodipicolinate reductase: dapB.
5. 2,3,4,5-Tetrahydrodipicolinate <=> N-Succinyl-2-L-amino-6-oxoheptanedioate. Reaction R04365. No gene is listed for this step.
6. N-Succinyl-2-L-amino-6-oxoheptanedioate <=> N-Succinyl-LL-2,6-diaminoheptanedioate. N-Succinyl-LL-2,6-diaminoheptanedioate + 2-Oxoglutarate <=> N-Succinyl-2-L-amino-6-oxoheptanedioate + L-Glutamate (R04475, EC 2.6.1.17). Catalysed by acetylornithine/N-succinyldiaminopimelate aminotransferase: JFL75_20180.
7. N-Succinyl-LL-2,6-diaminoheptanedioate <=> LL-2,6-Diaminoheptanedioate. N-Succinyl-LL-2,6-diaminoheptanedioate + H2O <=> Succinate + LL-2,6-Diaminoheptanedioate (R02734, EC 3.5.1.18). Catalysed by succinyl-diaminopimelate desuccinylase: JFL75_20445.
8. LL-2,6-Diaminoheptanedioate <=> meso-2,6-Diaminoheptanedioate. Reaction R02735. No gene is listed for this step.
9. meso-2,6-Diaminoheptanedioate <=> L-Lysine. meso-2,6-Diaminoheptanedioate <=> L-Lysine + CO2 (R00451, EC 4.1.1.20). Catalysed by diaminopimelate decarboxylase: JFL75_07730.

Reaction sequence 34 (genes listed for only part of it):
1. D-Glyceraldehyde 3-phosphate + Pyruvate <=> 1-Deoxy-D-xylulose 5-phosphate. Pyruvate + D-Glyceraldehyde 3-phosphate <=> 1-Deoxy-D-xylulose 5-phosphate + CO2 (R05636, EC 2.2.1.7). Catalysed by 1-deoxy-D-xylulose-5-phosphate synthase: dxs (JFL75_10895).
2. 1-Deoxy-D-xylulose 5-phosphate <=> 2-C-Methyl-D-erythritol 4-phosphate. 2-C-Methyl-D-erythritol 4-phosphate + NADP+ <=> 1-Deoxy-D-xylulose 5-phosphate + NADPH + H+ (R05688, EC 1.1.1.267). Catalysed by 1-deoxy-D-xylulose-5-phosphate reductoisomerase: dxr (JFL75_14190).
3. 2-C-Methyl-D-erythritol 4-phosphate <=> 4-(Cytidine 5'-diphospho)-2-C-methyl-D-erythritol. 2-C-Methyl-D-erythritol 4-phosphate + CTP <=> 4-(Cytidine 5'-diphospho)-2-C-methyl-D-erythritol + Diphosphate (R05633, EC 2.7.7.60). Catalysed by 2-C-methyl-D-erythritol 4-phosphate cytidylyltransferase: JFL75_09120.
4. 4-(Cytidine 5'-diphospho)-2-C-methyl-D-erythritol <=> 2-Phospho-4-(cytidine 5'-diphospho)-2-C-methyl-D-erythritol. 4-(Cytidine 5'-diphospho)-2-C-methyl-D-erythritol + ATP <=> 2-Phospho-4-(cytidine 5'-diphospho)-2-C-methyl-D-erythritol + ADP (R05634, EC 2.7.1.148). Catalysed by 4-diphosphocytidyl-2-C-methyl-D-erythritol kinase: ispE (JFL75_09575).
5. 2-Phospho-4-(cytidine 5'-diphospho)-2-C-methyl-D-erythritol <=> 2-C-Methyl-D-erythritol 2,4-cyclodiphosphate. 2-Phospho-4-(cytidine 5'-diphospho)-2-C-methyl-D-erythritol <=> 2-C-Methyl-D-erythritol 2,4-cyclodiphosphate + CMP (R05637, EC 4.6.1.12). Catalysed by 2-C-methyl-D-erythritol 2,4-cyclodiphosphate synthase: ispF (JFL75_09115).
6. 2-C-Methyl-D-erythritol 2,4-cyclodiphosphate <=> 1-Hydroxy-2-methyl-2-butenyl 4-diphosphate. 2-C-Methyl-D-erythritol 2,4-cyclodiphosphate + 2 Reduced ferredoxin <=> 1-Hydroxy-2-methyl-2-butenyl 4-diphosphate + H2O + 2 Oxidized ferredoxin (R08689, EC 1.17.7.1). Catalysed by (E)-4-hydroxy-3-methylbut-2-enyl-diphosphate synthase: ispG (JFL75_14930). Alternatively: 1-Hydroxy-2-methyl-2-butenyl 4-diphosphate + H2O + Oxidized flavodoxin <=> 2-C-Methyl-D-erythritol 2,4-cyclodiphosphate + Reduced flavodoxin (R10859, EC 1.17.7.3). Catalysed by (E)-4-hydroxy-3-methylbut-2-enyl-diphosphate synthase: ispG.
7. 1-Hydroxy-2-methyl-2-butenyl 4-diphosphate <=> Isopentenyl diphosphate. 1-Hydroxy-2-methyl-2-butenyl 4-diphosphate + 2 Reduced ferredoxin + 2 H+ <=> Isopentenyl diphosphate + 2 Oxidized ferredoxin + H2O (R05884, EC 1.17.7.4). Catalysed by 4-hydroxy-3-methylbut-2-en-1-yl diphosphate reductase: ispH (JFL75_09995).
8. Isopentenyl diphosphate <=> Dimethylallyl diphosphate. Reaction R01123. No gene is listed for this step.

Reaction sequence 35 (genes listed for only part of it):
1. L-Aspartate <=> 4-Phospho-L-aspartate. Reaction R00480 (JFL75_07750, JFL75_11030, thrA), as in step 1 of reaction sequence 7.
2. 4-Phospho-L-aspartate <=> L-Aspartate 4-semialdehyde. Reaction R02291 (asd), as in step 2 of reaction sequence 7.
3. L-Aspartate 4-semialdehyde <=> L-Homoserine. Reaction R01773 (thrA), as in step 3 of reaction sequence 7. Alternatively: Reaction R01775 (thrA), as in step 3 of reaction sequence 7.
4. L-Homoserine <=> O-Succinyl-L-homoserine. Reaction R01777. No gene is listed for this step.
5. O-Succinyl-L-homoserine <=> L-Cystathionine. Reaction R03260. No gene is listed for this step.
6. From the product of step 3: L-Homoserine <=> O-Phospho-L-homoserine. Reaction R01771 (thrH), as in step 4 of reaction sequence 7.
7. O-Phospho-L-homoserine <=> L-Cystathionine. Reaction R13363. No gene is listed for this step.
8. L-Cystathionine <=> L-Homocysteine. L-Cystathionine + H2O <=> L-Homocysteine + Ammonia + Pyruvate (R01286, EC 4.4.1.13). Catalysed by cysteine-S-conjugate beta-lyase: JFL75_09160.
9. L-Homocysteine <=> L-Methionine. 5-Methyltetrahydrofolate + L-Homocysteine <=> Tetrahydrofolate + L-Methionine (R00946, EC 2.1.1.13). Catalysed by 5-methyltetrahydrofolate--homocysteine methyltransferase: metH (JFL75_05000).

Reaction sequence 36 (genes listed for only part of it):
1. Cob(II)yrinate a,c diamide <=> Adenosyl cobyrinate a,c diamide. 2 ATP + 2 Cob(II)yrinate a,c diamide + [Reduced NADPH---hemoprotein reductase] <=> 2 Triphosphate + 2 Adenosyl cobyrinate a,c diamide + [Oxidized NADPH---hemoprotein reductase] (R12184, EC 2.5.1.17). Catalysed by cob(I)alamin adenosyltransferase: JFL75_02280.
2. Adenosyl cobyrinate a,c diamide <=> Adenosyl cobyrinate hexaamide. Reaction R05225. No gene is listed for this step.
3. Adenosyl cobyrinate hexaamide <=> Adenosyl cobinamide. Reaction R07302. No gene is listed for this step.
4. Adenosyl cobinamide <=> Adenosyl cobinamide phosphate. Adenosyl cobinamide + ATP <=> Adenosyl cobinamide phosphate + ADP (R05221, EC 2.7.1.156). Catalysed by adenosylcobinamide kinase / adenosylcobinamide-phosphate guanylyltransferase: JFL75_10965. Alternatively: Adenosyl cobinamide + GTP <=> Adenosyl cobinamide phosphate + GDP (R06558, EC 2.7.1.156). Catalysed by adenosylcobinamide kinase / adenosylcobinamide-phosphate guanylyltransferase: JFL75_10965.
5. Adenosyl cobinamide phosphate <=> Adenosine-GDP-cobinamide. Adenosyl cobinamide phosphate + GTP <=> Adenosine-GDP-cobinamide + Diphosphate (R05222, EC 2.7.7.62). Catalysed by adenosylcobinamide kinase / adenosylcobinamide-phosphate guanylyltransferase: JFL75_10965.
6. New starting compound: Dimethylbenzimidazole <=> N1-(5-Phospho-alpha-D-ribosyl)-5,6-dimethylbenzimidazole. Nicotinate D-ribonucleotide + Dimethylbenzimidazole <=> Nicotinate + N1-(5-Phospho-alpha-D-ribosyl)-5,6-dimethylbenzimidazole + H+ (R04148, EC 2.4.2.21). Catalysed by nicotinate-nucleotide--dimethylbenzimidazole phosphoribosyltransferase: cobT (JFL75_10955).
7. N1-(5-Phospho-alpha-D-ribosyl)-5,6-dimethylbenzimidazole <=> alpha-Ribazole. Reaction R04594. No gene is listed for this step.
8. Adenosine-GDP-cobinamide + alpha-Ribazole <=> Cobamide coenzyme. Cobamide coenzyme + GMP <=> Adenosine-GDP-cobinamide + alpha-Ribazole (R05223, EC 2.7.8.26). Catalysed by adenosylcobinamide-GDP ribazoletransferase: JFL75_10950.

Reaction sequence 37 (genes listed for only part of it):
1. Malonyl-[acyl-carrier protein] <=> Malonyl-[acp] methyl ester. Reaction R09543. No gene is listed for this step.
2. Malonyl-[acp] methyl ester <=> 3-Ketoglutaryl-[acp] methyl ester. Malonyl-[acp] methyl ester + Malonyl-[acyl-carrier protein] <=> 3-Ketoglutaryl-[acp] methyl ester + CO2 + Acyl-carrier protein (R10115, EC 2.3.1.179). Catalysed by 3-oxoacyl-[acyl-carrier-protein] synthase II: fabF.
3. 3-Ketoglutaryl-[acp] methyl ester <=> 3-Hydroxyglutaryl-[acp] methyl ester. 3-Ketoglutaryl-[acp] methyl ester + NADPH + H+ <=> 3-Hydroxyglutaryl-[acp] methyl ester + NADP+ (R10116, EC 1.1.1.100). Catalysed by 3-oxoacyl-[acyl-carrier protein] reductase: JFL75_01795, fabG, JFL75_16385.
4. 3-Hydroxyglutaryl-[acp] methyl ester <=> Enoylglutaryl-[acp] methyl ester. 3-Hydroxyglutaryl-[acp] methyl ester <=> Enoylglutaryl-[acp] methyl ester + H2O (R10117, EC 4.2.1.59). Catalysed by 3-hydroxyacyl-[acyl-carrier-protein] dehydratase: fabZ.
5. Enoylglutaryl-[acp] methyl ester <=> Glutaryl-[acp] methyl ester. Reaction R10118. No gene is listed for this step.
6. Glutaryl-[acp] methyl ester <=> 3-Ketopimeloyl-[acp] methyl ester. Glutaryl-[acp] methyl ester + Malonyl-[acyl-carrier protein] <=> 3-Ketopimeloyl-[acp] methyl ester + CO2 + Acyl-carrier protein (R10119, EC 2.3.1.179). Catalysed by 3-oxoacyl-[acyl-carrier-protein] synthase II: fabF.
7. 3-Ketopimeloyl-[acp] methyl ester <=> 3-Hydroxypimeloyl-[acp] methyl ester. 3-Ketopimeloyl-[acp] methyl ester + NADPH + H+ <=> 3-Hydroxypimeloyl-[acp] methyl ester + NADP+ (R10120, EC 1.1.1.100). Catalysed by 3-oxoacyl-[acyl-carrier protein] reductase: JFL75_01795, fabG, JFL75_16385.
8. 3-Hydroxypimeloyl-[acp] methyl ester <=> Enoylpimeloyl-[acp] methyl ester. 3-Hydroxypimeloyl-[acp] methyl ester <=> Enoylpimeloyl-[acp] methyl ester + H2O (R10121, EC 4.2.1.59). Catalysed by 3-hydroxyacyl-[acyl-carrier-protein] dehydratase: fabZ.
9. Enoylpimeloyl-[acp] methyl ester <=> Pimeloyl-[acyl-carrier protein] methyl ester. Reaction R10122. No gene is listed for this step.
10. Pimeloyl-[acyl-carrier protein] methyl ester <=> Pimeloyl-[acyl-carrier protein]. Reaction R09725. No gene is listed for this step.

Reaction sequence 38:
1. UDP <=> dUDP. Reaction R02018 (JFL75_07690), as in step 7 of reaction sequence 32.
2. dUDP <=> dUTP. Reaction R02331 (ndk), as in step 8 of reaction sequence 32.
3. dUTP <=> dUMP. dUTP + H2O <=> dUMP + Diphosphate (R02100, EC 3.6.1.23). Catalysed by dUTP diphosphatase: dut (JFL75_14755).
4. dUMP <=> dTMP. 5,10-Methylenetetrahydrofolate + dUMP + NADPH + H+ <=> Tetrahydrofolate + dTMP + NADP+ (R06613, EC 2.1.1.148). Catalysed by thymidylate synthase (FAD): thyX (JFL75_00930).
5. dTMP <=> dTDP. ATP + dTMP <=> ADP + dTDP (R02094, EC 2.7.4.9). Catalysed by dTMP kinase: tmk (JFL75_14855).
6. dTDP <=> dTTP. ATP + dTDP <=> ADP + dTTP (R02093, EC 2.7.4.6). Catalysed by nucleoside-diphosphate kinase: ndk.

Reaction sequence 39 (genes listed for only part of it):
1. IMP <=> Xanthosine 5'-phosphate. IMP + NAD+ + H2O <=> Xanthosine 5'-phosphate + NADH + H+ (R01130, EC 1.1.1.205). Catalysed by IMP dehydrogenase: guaB (JFL75_05965).
2. Xanthosine 5'-phosphate <=> GMP. ATP + Xanthosine 5'-phosphate + Ammonia <=> AMP + Diphosphate + GMP (R01230, EC 6.3.5.2). Catalysed by GMP synthase (glutamine-hydrolysing): guaA (JFL75_05975). Alternatively: ATP + Xanthosine 5'-phosphate + L-Glutamine + H2O <=> AMP + Diphosphate + GMP + L-Glutamate (R01231, EC 6.3.5.2). Catalysed by GMP synthase (glutamine-hydrolysing): guaA.
3. GMP <=> GDP. Reaction R00332. No gene is listed for this step.
4. GDP <=> GTP. ATP + GDP <=> ADP + GTP (R00330, EC 2.7.4.6). Catalysed by nucleoside-diphosphate kinase: ndk.

Reaction sequence 40 (genes listed for only part of it):
1. D-Glucuronate <=> D-Fructuronate (R01482, EC 5.3.1.12). Catalysed by glucuronate isomerase: uxaC.
2. D-Fructuronate <=> D-Mannonate. Reaction R02454. No gene is listed for this step.
3. D-Mannonate <=> 2-Dehydro-3-deoxy-D-gluconate. D-Mannonate <=> 2-Dehydro-3-deoxy-D-gluconate + H2O (R05606, EC 4.2.1.8). Catalysed by mannonate dehydratase: JFL75_10160; mannonate dehydratase: JFL75_04360.
4. 2-Dehydro-3-deoxy-D-gluconate <=> 2-Dehydro-3-deoxy-6-phospho-D-gluconate. Reaction R01541 (JFL75_03245, JFL75_10870, JFL75_16090, JFL75_17045), as in step 4 of reaction sequence 10.
5. 2-Dehydro-3-deoxy-6-phospho-D-gluconate <=> Pyruvate + D-Glyceraldehyde 3-phosphate. Reaction R05605 (JFL75_10865, JFL75_16085, eda), as in step 5 of reaction sequence 10.

Reaction sequence 41 (genes listed for only part of it):
1. Ascorbate <=> L-Ascorbate 6-phosphate. Reaction R07671. No gene is listed for this step.
2. L-Ascorbate 6-phosphate <=> 3-Dehydro-L-gulonate 6-phosphate. L-Ascorbate 6-phosphate + H2O <=> 3-Dehydro-L-gulonate 6-phosphate (R07677, EC 3.1.1.-). Catalysed by L-ascorbate 6-phosphate lactonase: ulaG (JFL75_12380).
3. 3-Dehydro-L-gulonate 6-phosphate <=> L-Xylulose 5-phosphate. 3-Dehydro-L-gulonate 6-phosphate + H+ <=> L-Xylulose 5-phosphate + CO2 (R07125, EC 4.1.1.85). Catalysed by 3-dehydro-L-gulonate-6-phosphate decarboxylase: ulaD (JFL75_12375).

The pathway described above: Metabolic pathways - Breznakiella homolactica
KEGG pathway bhc01100
